Transport in an organism or community that the file does not name (part 41 of 78)
Subsystem of HepG2_ecModel_batch (SysBioChalmers/EnzymeConstrained_humanModels), a genome-scale metabolic model of an organism or community that the file does not name. It holds 16366 reactions and 2061 genes.
The model file names no subsystems; reactions are grouped by the subsystem or pathway that their identifiers have in BiGG, VMH, KEGG or MetaCyc, so a group may be only a fragment of its pathway.

reaction | equation | compartment | EC | gene rule | PMID
HMR_6436No9: (No9) | 4.62963e-05 prot_Q6PCB7 [extracellular] + pmet_HMR_6436 [mitochondria] => 3-carboxy-alpha-chromanol [mitochondria] + AMP [mitochondria] + H2O2 [mitochondria] + NADH [mitochondria] + PPi [mitochondria] + propanoyl-CoA [mitochondria] | several | - | - | -
HMR_6448No10: (No10) | 4.62963e-05 prot_Q6PCB7 [extracellular] + pmet_HMR_6448 [mitochondria] => 9-carboxy-gamma-tocotrienol [mitochondria] + acetyl-CoA [mitochondria] + AMP [mitochondria] + H2O2 [mitochondria] + NADH [mitochondria] + PPi [mitochondria] | several | - | - | -
HMR_6450No9: (No9) | 4.62963e-05 prot_Q6PCB7 [extracellular] + pmet_HMR_6450 [mitochondria] => 7-carboxy-gamma-tocotrienol [mitochondria] + AMP [mitochondria] + H2O2 [mitochondria] + NADH [mitochondria] + PPi [mitochondria] + propanoyl-CoA [mitochondria] | several | - | - | -
HMR_6451No10: (No10) | 4.62963e-05 prot_Q6PCB7 [extracellular] + pmet_HMR_6451 [mitochondria] => 5-carboxy-gamma-chromanol [mitochondria] + acetyl-CoA [mitochondria] + AMP [mitochondria] + H2O2 [mitochondria] + NADH [mitochondria] + PPi [mitochondria] | several | - | - | -
HMR_6453No9: (No9) | 4.62963e-05 prot_Q6PCB7 [extracellular] + pmet_HMR_6453 [mitochondria] => AMP [mitochondria] + gamma-carboxyethyl-hydroxychroman [mitochondria] + H2O2 [mitochondria] + NADH [mitochondria] + PPi [mitochondria] + propanoyl-CoA [mitochondria] | several | - | - | -
HMR_6471No9: (No9) | 4.62963e-05 prot_Q6PCB7 [extracellular] + pmet_HMR_6471 [mitochondria] => 9-carboxy-gamma-chromanol [mitochondria] + acetyl-CoA [mitochondria] + AMP [mitochondria] + H2O2 [mitochondria] + NADH [mitochondria] + PPi [mitochondria] | several | - | - | -
HMR_6472No9: (No9) | 4.62963e-05 prot_Q6PCB7 [extracellular] + pmet_HMR_6472 [mitochondria] => 7-carboxy-gamma-chromanol [mitochondria] + AMP [mitochondria] + H2O2 [mitochondria] + NADH [mitochondria] + PPi [mitochondria] + propanoyl-CoA [mitochondria] | several | - | - | -
HMR_6473No9: (No9) | 4.62963e-05 prot_Q6PCB7 [extracellular] + pmet_HMR_6473 [mitochondria] => 5-carboxy-gamma-chromanol [mitochondria] + acetyl-CoA [mitochondria] + AMP [mitochondria] + H2O2 [mitochondria] + NADH [mitochondria] + PPi [mitochondria] | several | - | - | -
HMR_6484No9: (No9) | 4.62963e-05 prot_Q6PCB7 [extracellular] + pmet_HMR_6484 [mitochondria] => 9-carboxy-alpha-chromanol [mitochondria] + acetyl-CoA [mitochondria] + AMP [mitochondria] + H2O2 [mitochondria] + NADH [mitochondria] + PPi [mitochondria] | several | - | - | -
HMR_6486No9: (No9) | 4.62963e-05 prot_Q6PCB7 [extracellular] + pmet_HMR_6486 [mitochondria] => 7-carboxy-alpha-chromanol [mitochondria] + AMP [mitochondria] + H2O2 [mitochondria] + NADH [mitochondria] + PPi [mitochondria] + propanoyl-CoA [mitochondria] | several | - | - | -
HMR_0155No2: (No2) | 6.34196e-06 prot_Q6PCB7 [extracellular] + pmet_HMR_0155 [extracellular] => butyrate [cytosol] | several | - | - | -
HMR_0164No2: (No2) | 4.62963e-05 prot_Q6PCB7 [extracellular] + pmet_HMR_0164 [extracellular] => valeric acid [cytosol] | several | - | - | -
HMR_0167No2: (No2) | 4.62963e-05 prot_Q6PCB7 [extracellular] + pmet_HMR_0167 [extracellular] => hexanoic acid [cytosol] | several | - | - | -
HMR_0170No2: (No2) | 4.62963e-05 prot_Q6PCB7 [extracellular] + pmet_HMR_0170 [extracellular] => heptylic acid [cytosol] | several | - | - | -
HMR_0173No2: (No2) | 4.62963e-05 prot_Q6PCB7 [extracellular] + pmet_HMR_0173 [extracellular] => octanoic acid [cytosol] | several | - | - | -
HMR_0176No2: (No2) | 4.62963e-05 prot_Q6PCB7 [extracellular] + pmet_HMR_0176 [extracellular] => nonanoic acid [cytosol] | several | - | - | -
HMR_0179No2: (No2) | 4.62963e-05 prot_Q6PCB7 [extracellular] + pmet_HMR_0179 [extracellular] => decanoic acid [cytosol] | several | - | - | -
HMR_0183No2: (No2) | 4.62963e-05 prot_Q6PCB7 [extracellular] + pmet_HMR_0183 [extracellular] => undecylic acid [cytosol] | several | - | - | -
HMR_0187No2: (No2) | 4.62963e-05 prot_Q6PCB7 [extracellular] + pmet_HMR_0187 [extracellular] => lauric acid [cytosol] | several | - | - | -
HMR_0191No2: (No2) | 4.62963e-05 prot_Q6PCB7 [extracellular] + pmet_HMR_0191 [extracellular] => tridecylic acid [cytosol] | several | - | - | -
HMR_0195No2: (No2) | 4.62963e-05 prot_Q6PCB7 [extracellular] + pmet_HMR_0195 [extracellular] => myristic acid [cytosol] | several | - | - | -
HMR_0199No2: (No2) | 4.62963e-05 prot_Q6PCB7 [extracellular] + pmet_HMR_0199 [extracellular] => (9E)-tetradecenoic acid [cytosol] | several | - | - | -
HMR_0203No2: (No2) | 4.62963e-05 prot_Q6PCB7 [extracellular] + pmet_HMR_0203 [extracellular] => (7Z)-tetradecenoic acid [cytosol] | several | - | - | -
HMR_0208No2: (No2) | 4.62963e-05 prot_Q6PCB7 [extracellular] + pmet_HMR_0208 [extracellular] => physeteric acid [cytosol] | several | - | - | -
HMR_0212No2: (No2) | 4.62963e-05 prot_Q6PCB7 [extracellular] + pmet_HMR_0212 [extracellular] => pentadecylic acid [cytosol] | several | - | - | -
HMR_0216No2: (No2) | 0.0106838 prot_Q6PCB7 [extracellular] + pmet_HMR_0216 [extracellular] => palmitate [cytosol] | several | - | - | -
HMR_0225No2: (No2) | 4.62963e-05 prot_Q6PCB7 [extracellular] + pmet_HMR_0225 [extracellular] => palmitolate [cytosol] | several | - | - | -
HMR_0232No2: (No2) | 4.62963e-05 prot_Q6PCB7 [extracellular] + pmet_HMR_0232 [extracellular] => 7-palmitoleic acid [cytosol] | several | - | - | -
HMR_0236No2: (No2) | 4.62963e-05 prot_Q6PCB7 [extracellular] + pmet_HMR_0236 [extracellular] => margaric acid [cytosol] | several | - | - | -
HMR_0240No2: (No2) | 4.62963e-05 prot_Q6PCB7 [extracellular] + pmet_HMR_0240 [extracellular] => (10Z)-heptadecenoic acid [cytosol] | several | - | - | -
HMR_0244No2: (No2) | 4.62963e-05 prot_Q6PCB7 [extracellular] + pmet_HMR_0244 [extracellular] => 9-heptadecylenic acid [cytosol] | several | - | - | -
HMR_0248No2: (No2) | 0.00448029 prot_Q6PCB7 [extracellular] + pmet_HMR_0248 [extracellular] => stearate [cytosol] | several | - | - | -
HMR_0254No2: (No2) | 4.62963e-05 prot_Q6PCB7 [extracellular] + pmet_HMR_0254 [extracellular] => (13Z)-octadecenoic acid [cytosol] | several | - | - | -
HMR_0258No2: (No2) | 4.62963e-05 prot_Q6PCB7 [extracellular] + pmet_HMR_0258 [extracellular] => cis-vaccenic acid [cytosol] | several | - | - | -
HMR_0262No2: (No2) | 4.62963e-05 prot_Q6PCB7 [extracellular] + pmet_HMR_0262 [extracellular] => oleate [cytosol] | several | - | - | -
HMR_0266No2: (No2) | 4.62963e-05 prot_Q6PCB7 [extracellular] + pmet_HMR_0266 [extracellular] => elaidate [cytosol] | several | - | - | -
HMR_0270No2: (No2) | 4.62963e-05 prot_Q6PCB7 [extracellular] + pmet_HMR_0270 [extracellular] => (7Z)-octadecenoic acid [cytosol] | several | - | - | -
HMR_0274No2: (No2) | 4.62963e-05 prot_Q6PCB7 [extracellular] + pmet_HMR_0274 [extracellular] => (6Z,9Z)-octadecadienoic acid [cytosol] | several | - | - | -
HMR_0278No2: (No2) | 4.62963e-05 prot_Q6PCB7 [extracellular] + pmet_HMR_0278 [extracellular] => nonadecylic acid [cytosol] | several | - | - | -
HMR_0282No2: (No2) | 4.62963e-05 prot_Q6PCB7 [extracellular] + pmet_HMR_0282 [extracellular] => eicosanoate [cytosol] | several | - | - | -
HMR_0288No2: (No2) | 4.62963e-05 prot_Q6PCB7 [extracellular] + pmet_HMR_0288 [extracellular] => (13Z)-eicosenoic acid [cytosol] | several | - | - | -
draw_prot_Q6PFW1 | 159.52 prot_pool [peroxisome] => prot_Q6PFW1 [extracellular] | several | - | PPIP5K1 | -
HMR_7652No3: (No3) | pmet_HMR_7652 [cytosol] + 7.30994e-06 prot_Q6PFW1 [extracellular] => 5-pp-inspP5 [cytosol] + ADP [cytosol] | several | - | - | -
HMR_7654No3: (No3) | 7.30994e-06 prot_Q6PFW1 [extracellular] + pmet_HMR_7654 [nucleus] => myo-inositol-hexakisphosphate [nucleus] + Pi [nucleus] | several | - | - | -
HMR_7656No2: (No2) | 7.30994e-06 prot_Q6PFW1 [extracellular] + pmet_HMR_7656 [cytosol] => 1D-myo-inositol-bisdiphosphate-tetrakisphosphate [cytosol] + ADP [cytosol] | several | - | - | -
HMR_8835No3: (No3) | 7.30994e-06 prot_Q6PFW1 [extracellular] + pmet_HMR_8835 [cytosol] => 1D-myo-inositol-1,3,4,5,6-pentakisphosphate [cytosol] + Pi [cytosol] + PPi [cytosol] | several | - | - | -
HMR_8836No3: (No3) | 7.30994e-06 prot_Q6PFW1 [extracellular] + pmet_HMR_8836 [nucleus] => 1D-myo-inositol-1,3,4,5,6-pentakisphosphate [nucleus] + Pi [nucleus] + PPi [nucleus] | several | - | - | -
draw_prot_Q6PHR2 | 53.4442 prot_pool [peroxisome] => prot_Q6PHR2 [extracellular] | several | - | ULK3 [unknown_595] | -
HMR_9577No158: (No158) | pmet_HMR_9577 [cytosol] + 1.73611 prot_Q6PHR2 [extracellular] => ADP [cytosol] + phosphoprotein [cytosol] | several | - | - | -
draw_prot_Q6PI48 | 73.5621 prot_pool [peroxisome] => prot_Q6PI48 [extracellular] | several | - | DARS2 [unknown_596] | -
HMR_5134No2: (No2) | pmet_HMR_5134 [cytosol] + 4.14594e-05 prot_Q6PI48 [extracellular] => AMP [cytosol] + L-aspartyl-tRNA(asp) [cytosol] + PPi [cytosol] | several | - | - | -
draw_prot_Q6PII5 | 31.5571 prot_pool [peroxisome] => prot_Q6PII5 [extracellular] | several | - | HAGHL | -
HMR_3857No2: (No2) | pmet_HMR_3857 [cytosol] + 1.59642e-07 prot_Q6PII5 [extracellular] => D-lactate [cytosol] + GSH [cytosol] | several | - | - | -
HMR_8511No2: (No2) | 1.59642e-07 prot_Q6PII5 [extracellular] + pmet_HMR_8511 [mitochondria] => D-lactate [mitochondria] + GSH [mitochondria] | several | - | - | -
draw_prot_Q6PIY7 | 56.0272 prot_pool [peroxisome] => prot_Q6PIY7 [extracellular] | several | - | PAPD4 | -
HMR_7161No29: (No29) | pmet_HMR_7161 [cytosol] + 0.000515464 prot_Q6PIY7 [extracellular] => PPi [cytosol] + RNA [cytosol] | several | - | - | -
draw_prot_Q6PKH6 | 24.5854 prot_pool [peroxisome] => prot_Q6PKH6 [extracellular] | several | - | DHRS4L2 [unknown_597] | -
HMR_6638No2: (No2) | pmet_HMR_6638 [cytosol] + 5.44662e-07 prot_Q6PKH6 [extracellular] => 11-cis-retinol [cytosol] + NAD+ [cytosol] | several | - | - | -
HMR_6644No2: (No2) | 5.44662e-07 prot_Q6PKH6 [extracellular] + pmet_HMR_6644 [cytosol] => 9-cis-retinol [cytosol] + NAD+ [cytosol] | several | - | - | -
HMR_8709No2: (No2) | 1.55183e-06 prot_Q6PKH6 [extracellular] + pmet_HMR_8709 [cytosol] => 11-cis-retinol [cytosol] + NADP+ [cytosol] | several | - | - | -
HMR_6638_REVNo2: (reversible) (No2) | 1.52877e-07 prot_Q6PKH6 [extracellular] + pmet_HMR_6638_REV [cytosol] => 11-cis-retinal [cytosol] + H+ [cytosol] + NADH [cytosol] | several | - | - | -
HMR_6644_REVNo2: (reversible) (No2) | 1.52877e-07 prot_Q6PKH6 [extracellular] + pmet_HMR_6644_REV [cytosol] => 9-cis-retinal [cytosol] + H+ [cytosol] + NADH [cytosol] | several | - | - | -
HMR_8709_REVNo2: (reversible) (No2) | 1.10668e-06 prot_Q6PKH6 [extracellular] + pmet_HMR_8709_REV [cytosol] => 11-cis-retinal [cytosol] + H+ [cytosol] + NADPH [cytosol] | several | - | - | -
draw_prot_Q6PL18 | 158.553 prot_pool [peroxisome] => prot_Q6PL18 [extracellular] | several | - | ATAD2 [unknown_598] | -
HMR_6916No96: (No96) | pmet_HMR_6916 [mitochondria] + 0.0047081 prot_Q6PL18 [extracellular] => ATP [mitochondria] + 4 H+ [mitochondria] + H2O [mitochondria] | several | - | - | -
draw_prot_Q6Q788 | 41.2123 prot_pool [peroxisome] => prot_Q6Q788 [extracellular] | several | - | APOA5 [unknown_599] | -
HMR_0030No9: (No9) | pmet_HMR_0030 [cytosol] + 6.61376e-11 prot_Q6Q788 [extracellular] => activation-ppara [nucleus] | several | - | - | -
draw_prot_Q6QHC5 | 37.197 prot_pool [peroxisome] => prot_Q6QHC5 [extracellular] | several | - | DEGS2 | -
draw_prot_Q6SA08 | 37.454 prot_pool [peroxisome] => prot_Q6SA08 [extracellular] | several | - | TSSK4 | -
HMR_9577No157: (No157) | pmet_HMR_9577 [cytosol] + 1.73611 prot_Q6SA08 [extracellular] => ADP [cytosol] + phosphoprotein [cytosol] | several | - | - | -
draw_prot_Q6UB35 | 105.789 prot_pool [peroxisome] => prot_Q6UB35 [extracellular] | several | - | MTHFD1L | -
HMR_4340No2: (No2) | pmet_HMR_4340 [mitochondria] + 4.56871e-05 prot_Q6UB35 [extracellular] => 10-formyl-THF [mitochondria] + ADP [mitochondria] + Pi [mitochondria] | several | - | - | -
HMR_4505No2: (No2) | 1.73611e-05 prot_Q6UB35 [extracellular] + pmet_HMR_4505 [mitochondria] => 5,10-methenyl-THF [mitochondria] + H2O [mitochondria] | several | - | - | -
HMR_4505_REVNo2: (reversible) (No2) | 1.73611e-05 prot_Q6UB35 [extracellular] + pmet_HMR_4505_REV [mitochondria] => 10-formyl-THF [mitochondria] + H+ [mitochondria] | several | - | - | -
draw_prot_Q6UWM9 | 60.2538 prot_pool [peroxisome] => prot_Q6UWM9 [extracellular] | several | - | UGT2A3 | -
HMR_6800No2: (No2) | pmet_HMR_6800 [cytosol] + 1.93992e-07 prot_Q6UWM9 [extracellular] => thyroxine [cytosol] + UDP-glucuronate [cytosol] | several | - | - | -
HMR_6801No2: (No2) | 1.93992e-07 prot_Q6UWM9 [extracellular] + pmet_HMR_6801 [endoplasmic reticulum] => 3,5,3,5-tetraiodo-L-thyronine-beta-D-glucuronoside [endoplasmic reticulum] + UDP [endoplasmic reticulum] | several | - | - | -
HMR_6836No2: (No2) | 1.93992e-07 prot_Q6UWM9 [extracellular] + pmet_HMR_6836 [cytosol] => reverse triiodthyronine [cytosol] + UDP-glucuronate [cytosol] | several | - | - | -
HMR_6837No2: (No2) | 1.93992e-07 prot_Q6UWM9 [extracellular] + pmet_HMR_6837 [endoplasmic reticulum] => 3,3,5-triiodo-L-thyronine-beta-D-glucuronoside [endoplasmic reticulum] + UDP [endoplasmic reticulum] | several | - | - | -
HMR_2463No2: (No2) | 1.93992e-07 prot_Q6UWM9 [extracellular] + pmet_HMR_2463 [cytosol] => 9,10-hydroxyoctadec-12(Z)-enoate [cytosol] + UDP-glucuronate [cytosol] | several | - | - | -
HMR_2464No2: (No2) | 1.93992e-07 prot_Q6UWM9 [extracellular] + pmet_HMR_2464 [endoplasmic reticulum] => 10-hydroxy-octadec-(12Z)-enoate-9-beta-D-glucuronide [endoplasmic reticulum] + UDP [endoplasmic reticulum] | several | - | - | -
HMR_2467No2: (No2) | 1.93992e-07 prot_Q6UWM9 [extracellular] + pmet_HMR_2467 [cytosol] => 12-hydroxy-13-O-D-glucuronoside-octadec-(9Z)-enoate [cytosol] + UDP [cytosol] | several | - | - | -
HMR_2468No2: (No2) | 1.93992e-07 prot_Q6UWM9 [extracellular] + pmet_HMR_2468 [endoplasmic reticulum] => 12-hydroxy-13-O-D-glucuronoside-octadec-(9Z)-enoate [endoplasmic reticulum] + UDP [endoplasmic reticulum] | several | - | - | -
HMR_2469No2: (No2) | 1.93992e-07 prot_Q6UWM9 [extracellular] + pmet_HMR_2469 [cytosol] => 12-O-D-glucuronoside-13-hydroxyoctadec-(9Z)-enoate [cytosol] + UDP [cytosol] | several | - | - | -
HMR_2470No2: (No2) | 1.93992e-07 prot_Q6UWM9 [extracellular] + pmet_HMR_2470 [endoplasmic reticulum] => 12-O-D-glucuronoside-13-hydroxyoctadec-(9Z)-enoate [endoplasmic reticulum] + UDP [endoplasmic reticulum] | several | - | - | -
HMR_4766No2: (No2) | 1.93992e-07 prot_Q6UWM9 [extracellular] + pmet_HMR_4766 [endoplasmic reticulum] => bilirubin-bisglucuronoside [endoplasmic reticulum] + 2 UDP [endoplasmic reticulum] | several | - | - | -
HMR_7648No2: (No2) | 1.93992e-07 prot_Q6UWM9 [extracellular] + pmet_HMR_7648 [endoplasmic reticulum] => estradiol-17beta 3-glucuronide [endoplasmic reticulum] + UDP [endoplasmic reticulum] | several | - | - | -
HMR_6668No2: (No2) | 1.93992e-07 prot_Q6UWM9 [extracellular] + pmet_HMR_6668 [cytosol] => 4-oxo-9-cis-retinoyl-beta-glucuronide [cytosol] + UDP [cytosol] | several | - | - | -
HMR_6669No2: (No2) | 1.93992e-07 prot_Q6UWM9 [extracellular] + pmet_HMR_6669 [endoplasmic reticulum] => 4-oxo-9-cis-retinoyl-beta-glucuronide [endoplasmic reticulum] + UDP [endoplasmic reticulum] | several | - | - | -
HMR_6679No2: (No2) | 1.93992e-07 prot_Q6UWM9 [extracellular] + pmet_HMR_6679 [cytosol] => 13-cis-retinoyl-glucuronide [cytosol] + UDP [cytosol] | several | - | - | -
HMR_6680No2: (No2) | 1.93992e-07 prot_Q6UWM9 [extracellular] + pmet_HMR_6680 [endoplasmic reticulum] => 13-cis-retinoyl-beta-D-glucuronide [endoplasmic reticulum] + UDP [endoplasmic reticulum] | several | - | - | -
HMR_6490No2: (No2) | 1.93992e-07 prot_Q6UWM9 [extracellular] + pmet_HMR_6490 [cytosol] => gamma-CEHC-glucuronide [cytosol] + UDP [cytosol] | several | - | - | -
HMR_6495No2: (No2) | 1.93992e-07 prot_Q6UWM9 [extracellular] + pmet_HMR_6495 [cytosol] => alpha-CEHC-glucuronide [cytosol] + UDP [cytosol] | several | - | - | -
HMR_7039No2: (No2) | 1.93992e-07 prot_Q6UWM9 [extracellular] + pmet_HMR_7039 [cytosol] => trichloroethanol glucuronide [cytosol] + UDP [cytosol] | several | - | - | -
HMR_7065No2: (No2) | 1.93992e-07 prot_Q6UWM9 [extracellular] + pmet_HMR_7065 [cytosol] => 4-(methylnitrosamino)-1-(3-pyridyl)-1-butanol glucuronide [cytosol] + UDP [cytosol] | several | - | - | -
HMR_7066No2: (No2) | 1.93992e-07 prot_Q6UWM9 [extracellular] + pmet_HMR_7066 [cytosol] => NNAL-N-glucuronide [cytosol] + UDP [cytosol] | several | - | - | -
HMR_6800_REVNo2: (reversible) (No2) | 1.93992e-07 prot_Q6UWM9 [extracellular] + pmet_HMR_6800_REV [cytosol] => 3,5,3,5-tetraiodo-L-thyronine-beta-D-glucuronoside [cytosol] + UDP [cytosol] | several | - | - | -
HMR_6836_REVNo2: (reversible) (No2) | 1.93992e-07 prot_Q6UWM9 [extracellular] + pmet_HMR_6836_REV [cytosol] => 3,3,5-triiodo-L-thyronine-beta-D-glucuronoside [cytosol] + UDP [cytosol] | several | - | - | -
HMR_2463_REVNo2: (reversible) (No2) | 1.93992e-07 prot_Q6UWM9 [extracellular] + pmet_HMR_2463_REV [cytosol] => 10-hydroxy-octadec-(12Z)-enoate-9-beta-D-glucuronide [cytosol] + UDP [cytosol] | several | - | - | -
HMR_2467_REVNo2: (reversible) (No2) | 1.93992e-07 prot_Q6UWM9 [extracellular] + pmet_HMR_2467_REV [cytosol] => 12,13-hydroxyoctadec-9(z)-enoate [cytosol] + UDP-glucuronate [cytosol] | several | - | - | -
HMR_2469_REVNo2: (reversible) (No2) | 1.93992e-07 prot_Q6UWM9 [extracellular] + pmet_HMR_2469_REV [cytosol] => 12,13-hydroxyoctadec-9(z)-enoate [cytosol] + UDP-glucuronate [cytosol] | several | - | - | -
HMR_6668_REVNo2: (reversible) (No2) | 1.93992e-07 prot_Q6UWM9 [extracellular] + pmet_HMR_6668_REV [cytosol] => 4-oxo-9-cis-retinoate [cytosol] + UDP-glucuronate [cytosol] | several | - | - | -
draw_prot_Q6UWP7 | 48.9197 prot_pool [peroxisome] => prot_Q6UWP7 [extracellular] | several | - | LCLAT1 | -
HMR_1088No32: (No32) | pmet_HMR_1088 [cytosol] + 9.4162e-06 prot_Q6UWP7 [extracellular] => acetyl-CoA [cytosol] + leukotriene E4 [cytosol] | several | - | - | -
HMR_1091No32: (No32) | 9.4162e-06 prot_Q6UWP7 [extracellular] + pmet_HMR_1091 [nucleus] => acetyl-CoA [nucleus] + leukotriene E4 [nucleus] | several | - | - | -
HMR_0588No5: (No5) | 1.41723e-07 prot_Q6UWP7 [extracellular] + pmet_HMR_0588 [cytosol] => CoA [cytosol] + phosphatidate-LD-TAG pool [cytosol] | several | - | - | -
HMR_0580No5: (No5) | 1.41723e-07 prot_Q6UWP7 [extracellular] + pmet_HMR_0580 [mitochondria] => CoA [mitochondria] + phosphatidate-CL pool [mitochondria] | several | - | - | -
HMR_0589No5: (No5) | 1.41723e-07 prot_Q6UWP7 [extracellular] + pmet_HMR_0589 [cytosol] => CoA [cytosol] + phosphatidate-LD-PC pool [cytosol] | several | - | - | -
HMR_0590No5: (No5) | 1.41723e-07 prot_Q6UWP7 [extracellular] + pmet_HMR_0590 [cytosol] => CoA [cytosol] + phosphatidate-LD-PE pool [cytosol] | several | - | - | -
HMR_0591No5: (No5) | 1.41723e-07 prot_Q6UWP7 [extracellular] + pmet_HMR_0591 [cytosol] => CoA [cytosol] + phosphatidate-LD-PS pool [cytosol] | several | - | - | -
HMR_0592No5: (No5) | 1.41723e-07 prot_Q6UWP7 [extracellular] + pmet_HMR_0592 [cytosol] => CoA [cytosol] + phosphatidate-LD-PI pool [cytosol] | several | - | - | -
HMR_0593No5: (No5) | 1.41723e-07 prot_Q6UWP7 [extracellular] + pmet_HMR_0593 [cytosol] => CoA [cytosol] + phosphatidate-LD-SM pool [cytosol] | several | - | - | -
HMR_0594No5: (No5) | 1.41723e-07 prot_Q6UWP7 [extracellular] + pmet_HMR_0594 [cytosol] => CoA [cytosol] + phosphatidate-bile-PC pool [cytosol] | several | - | - | -
HMR_1088_REVNo32: (reversible) (No32) | 7.21501e-06 prot_Q6UWP7 [extracellular] + pmet_HMR_1088_REV [cytosol] => CoA [cytosol] + N-acetyl-LTE4 [cytosol] | several | - | - | -
HMR_1091_REVNo32: (reversible) (No32) | 7.21501e-06 prot_Q6UWP7 [extracellular] + pmet_HMR_1091_REV [nucleus] => CoA [nucleus] + N-acetyl-LTE4 [nucleus] | several | - | - | -
draw_prot_Q6UWQ5 | 16.6539 prot_pool [peroxisome] => prot_Q6UWQ5 [extracellular] | several | - | LYZL1 [unknown_600] | -
HMR_8568No1: (No1) | pmet_HMR_8568 [cytosol] + 0.0185185 prot_Q6UWQ5 [extracellular] => fructose [cytosol] + maltononaose [cytosol] | several | - | - | -
HMR_8570No1: (No1) | 0.0185185 prot_Q6UWQ5 [extracellular] + pmet_HMR_8570 [cytosol] => 2 fructose [cytosol] + maltoheptaose [cytosol] | several | - | - | -
HMR_8572No1: (No1) | 0.0185185 prot_Q6UWQ5 [extracellular] + pmet_HMR_8572 [cytosol] => fructose [cytosol] + maltohexaose [cytosol] | several | - | - | -
HMR_8574No1: (No1) | 0.0185185 prot_Q6UWQ5 [extracellular] + pmet_HMR_8574 [cytosol] => fructose [cytosol] + maltopentaose [cytosol] | several | - | - | -
HMR_8576No1: (No1) | 0.0185185 prot_Q6UWQ5 [extracellular] + pmet_HMR_8576 [cytosol] => fructose [cytosol] + maltotetraose [cytosol] | several | - | - | -
HMR_8578No1: (No1) | 0.0185185 prot_Q6UWQ5 [extracellular] + pmet_HMR_8578 [cytosol] => fructose [cytosol] + maltotriose [cytosol] | several | - | - | -
draw_prot_Q6UWU2 | 74.1574 prot_pool [peroxisome] => prot_Q6UWU2 [extracellular] | several | - | GLB1L [unknown_601] | -
HMR_0819No1: (No1) | 6.27038e-07 prot_Q6UWU2 [extracellular] + pmet_HMR_0819 [cytosol] => GA2 [cytosol] + galactose [cytosol] | several | - | - | -
HMR_0830No1: (No1) | 6.27038e-07 prot_Q6UWU2 [extracellular] + pmet_HMR_0830 [cytosol] => galactose [cytosol] + GM2 [cytosol] | several | - | - | -
draw_prot_Q6UWW8 | 62.2816 prot_pool [peroxisome] => prot_Q6UWW8 [extracellular] | several | - | CES3 | -
HMR_6636No8: (No8) | pmet_HMR_6636 [cytosol] + 4.26694e-07 prot_Q6UWW8 [extracellular] => fatty acid-retinol pool [cytosol] + retinol [cytosol] | several | - | - | -
draw_prot_Q6UX72 | 43.7511 prot_pool [peroxisome] => prot_Q6UX72 [extracellular] | several | - | B3GNT9 | -
HMR_0765No29: (No29) | pmet_HMR_0765 [endoplasmic reticulum] + 5.46162e-08 prot_Q6UX72 [extracellular] => LacCer pool [endoplasmic reticulum] + UDP [endoplasmic reticulum] | several | - | - | -
HMR_0924No29: (No29) | 5.46162e-08 prot_Q6UX72 [extracellular] + pmet_HMR_0924 [cytosol] => digalactosylceramide [cytosol] + UDP [cytosol] | several | - | - | -
HMR_0925No29: (No29) | 5.46162e-08 prot_Q6UX72 [extracellular] + pmet_HMR_0925 [Golgi apparatus] => digalactosylceramide [Golgi apparatus] + UDP [Golgi apparatus] | several | - | - | -
HMR_0926No29: (No29) | 5.46162e-08 prot_Q6UX72 [extracellular] + pmet_HMR_0926 [cytosol] => LacCer pool [cytosol] + UDP [cytosol] | several | - | - | -
draw_prot_Q6UX98 | 30.1756 prot_pool [peroxisome] => prot_Q6UX98 [extracellular] | several | - | ZDHHC24 | -
HMR_1088No34: (No34) | pmet_HMR_1088 [cytosol] + 9.4162e-06 prot_Q6UX98 [extracellular] => acetyl-CoA [cytosol] + leukotriene E4 [cytosol] | several | - | - | -
HMR_1091No34: (No34) | 9.4162e-06 prot_Q6UX98 [extracellular] + pmet_HMR_1091 [nucleus] => acetyl-CoA [nucleus] + leukotriene E4 [nucleus] | several | - | - | -
HMR_1088_REVNo34: (reversible) (No34) | 7.21501e-06 prot_Q6UX98 [extracellular] + pmet_HMR_1088_REV [cytosol] => CoA [cytosol] + N-acetyl-LTE4 [cytosol] | several | - | - | -
HMR_1091_REVNo34: (reversible) (No34) | 7.21501e-06 prot_Q6UX98 [extracellular] + pmet_HMR_1091_REV [nucleus] => CoA [nucleus] + N-acetyl-LTE4 [nucleus] | several | - | - | -
draw_prot_Q6XQN6 | 57.578 prot_pool [peroxisome] => prot_Q6XQN6 [extracellular] | several | - | NAPRT | -
draw_prot_Q6XUX3 | 105.205 prot_pool [peroxisome] => prot_Q6XUX3 [extracellular] | several | - | DSTYK | -
HMR_9577No136: (No136) | pmet_HMR_9577 [cytosol] + 5.29101e-05 prot_Q6XUX3 [extracellular] => ADP [cytosol] + phosphoprotein [cytosol] | several | - | - | -
draw_prot_Q6Y1H2 | 28.3681 prot_pool [peroxisome] => prot_Q6Y1H2 [extracellular] | several | - | HACD2 | -
HMR_2309No4: (No4) | 6.61376e-11 prot_Q6Y1H2 [extracellular] + pmet_HMR_2309 [cytosol] => H2O [cytosol] + trans,cis-2,11-eicosadienoyl-CoA [cytosol] | several | - | - | -
HMR_2319No4: (No4) | 6.61376e-11 prot_Q6Y1H2 [extracellular] + pmet_HMR_2319 [cytosol] => H2O [cytosol] + trans,cis-2,13-docosadienoyl-CoA [cytosol] | several | - | - | -
HMR_2328No4: (No4) | 6.61376e-11 prot_Q6Y1H2 [extracellular] + pmet_HMR_2328 [cytosol] => H2O [cytosol] + trans,cis-2,15-tetracosadienoyl-CoA [cytosol] | several | - | - | -
HMR_2336No4: (No4) | 6.61376e-11 prot_Q6Y1H2 [extracellular] + pmet_HMR_2336 [cytosol] => H2O [cytosol] + trans,cis-2,17-hexacosadienoyl-CoA [cytosol] | several | - | - | -
HMR_2344No4: (No4) | 6.61376e-11 prot_Q6Y1H2 [extracellular] + pmet_HMR_2344 [cytosol] => H2O [cytosol] + trans,cis-2,13-eicosadienoyl-CoA [cytosol] | several | - | - | -
HMR_2349No4: (No4) | 6.61376e-11 prot_Q6Y1H2 [extracellular] + pmet_HMR_2349 [cytosol] => H2O [cytosol] + trans,cis-2,9-eicosadienoyl-CoA [cytosol] | several | - | - | -
HMR_2355No4: (No4) | 6.61376e-11 prot_Q6Y1H2 [extracellular] + pmet_HMR_2355 [cytosol] => H2O [cytosol] + trans,cis-2,11-docosadienoyl-CoA [cytosol] | several | - | - | -
HMR_2363No4: (No4) | 6.61376e-11 prot_Q6Y1H2 [extracellular] + pmet_HMR_2363 [cytosol] => H2O [cytosol] + trans,cis-2,8,11-eicosatrienoyl-CoA [cytosol] | several | - | - | -
HMR_2193No4: (No4) | 6.61376e-11 prot_Q6Y1H2 [extracellular] + pmet_HMR_2193 [cytosol] => (2E)-octadecenoyl-CoA [cytosol] + H2O [cytosol] | several | - | - | -
HMR_2203No4: (No4) | 6.61376e-11 prot_Q6Y1H2 [extracellular] + pmet_HMR_2203 [cytosol] => (2E)-eicosenoyl-CoA [cytosol] + H2O [cytosol] | several | - | - | -
HMR_2209No4: (No4) | 6.61376e-11 prot_Q6Y1H2 [extracellular] + pmet_HMR_2209 [cytosol] => (2E)-docosenoyl-CoA [cytosol] + H2O [cytosol] | several | - | - | -
HMR_2213No4: (No4) | 6.61376e-11 prot_Q6Y1H2 [extracellular] + pmet_HMR_2213 [cytosol] => (2E)-tetracosenoyl-CoA [cytosol] + H2O [cytosol] | several | - | - | -
HMR_2218No4: (No4) | 6.61376e-11 prot_Q6Y1H2 [extracellular] + pmet_HMR_2218 [cytosol] => (2E)-hexacosenoyl-CoA [cytosol] + H2O [cytosol] | several | - | - | -
HMR_2261No4: (No4) | 6.61376e-11 prot_Q6Y1H2 [extracellular] + pmet_HMR_2261 [cytosol] => (2E)-nonadecenoyl-CoA [cytosol] + H2O [cytosol] | several | - | - | -
HMR_2265No4: (No4) | 6.61376e-11 prot_Q6Y1H2 [extracellular] + pmet_HMR_2265 [cytosol] => (2E)-heneicosenoyl-CoA [cytosol] + H2O [cytosol] | several | - | - | -
HMR_2269No4: (No4) | 6.61376e-11 prot_Q6Y1H2 [extracellular] + pmet_HMR_2269 [cytosol] => (2E)-tricosenoyl-CoA [cytosol] + H2O [cytosol] | several | - | - | -
HMR_2480No4: (No4) | 6.61376e-11 prot_Q6Y1H2 [extracellular] + pmet_HMR_2480 [cytosol] => eicosa-(2E,8Z,11Z,14Z,17Z)-pentaenoyl-CoA [cytosol] + H2O [cytosol] | several | - | - | -
HMR_2491No4: (No4) | 6.61376e-11 prot_Q6Y1H2 [extracellular] + pmet_HMR_2491 [cytosol] => 2-trans-7,10,13,16,19-all-cis-docosahexaenoyl-CoA [cytosol] + H2O [cytosol] | several | - | - | -
HMR_2501No4: (No4) | 6.61376e-11 prot_Q6Y1H2 [extracellular] + pmet_HMR_2501 [cytosol] => 2-trans-9,12,15,18,21-all-cis-tetracosahexaenoyl-CoA [cytosol] + H2O [cytosol] | several | - | - | -
HMR_2518No4: (No4) | 6.61376e-11 prot_Q6Y1H2 [extracellular] + pmet_HMR_2518 [cytosol] => H2O [cytosol] + trans,cis,cis,cis,cis-2,10,13,16,19-docosapentaenoyl-CoA [cytosol] | several | - | - | -
HMR_2526No4: (No4) | 6.61376e-11 prot_Q6Y1H2 [extracellular] + pmet_HMR_2526 [cytosol] => H2O [cytosol] + trans,cis,cis,cis,cis-2,12,15,18,21-tetracosapentaenoyl-CoA [cytosol] | several | - | - | -
HMR_2535No4: (No4) | 6.61376e-11 prot_Q6Y1H2 [extracellular] + pmet_HMR_2535 [cytosol] => H2O [cytosol] + trans,cis,cis,cis-2,11,14,17-eicosatetraenoyl-CoA [cytosol] | several | - | - | -
HMR_2542No4: (No4) | 6.61376e-11 prot_Q6Y1H2 [extracellular] + pmet_HMR_2542 [cytosol] => H2O [cytosol] + trans,cis,cis,cis-2,13,16,19-docosatetraenoyl-CoA [cytosol] | several | - | - | -
HMR_2389No4: (No4) | 6.61376e-11 prot_Q6Y1H2 [extracellular] + pmet_HMR_2389 [cytosol] => (2E,7Z,10Z,13Z,16Z)-docosapentaenoyl-CoA [cytosol] + H2O [cytosol] | several | - | - | -
HMR_2399No4: (No4) | 6.61376e-11 prot_Q6Y1H2 [extracellular] + pmet_HMR_2399 [cytosol] => 2-trans-9,12,15,18-all-cis-tetracosapentaenoyl-CoA [cytosol] + H2O [cytosol] | several | - | - | -
HMR_2419No4: (No4) | 6.61376e-11 prot_Q6Y1H2 [extracellular] + pmet_HMR_2419 [cytosol] => H2O [cytosol] + trans,cis,cis,cis-2,10,13,16-docosatetraenoyl-CoA [cytosol] | several | - | - | -
HMR_2428No4: (No4) | 6.61376e-11 prot_Q6Y1H2 [extracellular] + pmet_HMR_2428 [cytosol] => H2O [cytosol] + trans,cis,cis-2,11,14-eicosatrienoyl-CoA [cytosol] | several | - | - | -
HMR_2435No4: (No4) | 6.61376e-11 prot_Q6Y1H2 [extracellular] + pmet_HMR_2435 [cytosol] => H2O [cytosol] + trans,cis,cis-2,13,16-docasatrienoyl-CoA [cytosol] | several | - | - | -
draw_prot_Q6Y288 | 56.5633 prot_pool [peroxisome] => prot_Q6Y288 [extracellular] | several | - | B3GLCT | -
HMR_0765No27: (No27) | pmet_HMR_0765 [endoplasmic reticulum] + 5.46162e-08 prot_Q6Y288 [extracellular] => LacCer pool [endoplasmic reticulum] + UDP [endoplasmic reticulum] | several | - | - | -
HMR_0924No27: (No27) | 5.46162e-08 prot_Q6Y288 [extracellular] + pmet_HMR_0924 [cytosol] => digalactosylceramide [cytosol] + UDP [cytosol] | several | - | - | -
HMR_0925No27: (No27) | 5.46162e-08 prot_Q6Y288 [extracellular] + pmet_HMR_0925 [Golgi apparatus] => digalactosylceramide [Golgi apparatus] + UDP [Golgi apparatus] | several | - | - | -
HMR_0926No27: (No27) | 5.46162e-08 prot_Q6Y288 [extracellular] + pmet_HMR_0926 [cytosol] => LacCer pool [cytosol] + UDP [cytosol] | several | - | - | -
draw_prot_Q6YP21 | 51.3998 prot_pool [peroxisome] => prot_Q6YP21 [extracellular] | several | - | KYAT3 [unknown_602] | -
HMR_4197No2: (No2) | pmet_HMR_4197 [mitochondria] + 9.57854e-06 prot_Q6YP21 [extracellular] => 2-oxoglutaramate [mitochondria] + alanine [mitochondria] | several | - | - | -
HMR_4115No1: (No1) | 2-oxoglutaramate [mitochondria] + H2O [mitochondria] + 1.5873e-05 prot_Q9NQR4 [extracellular] => AKG [mitochondria] + NH3 [mitochondria] | several | - | - | -
HMR_8564No2: (No2) | 6.31313e-07 prot_Q6YP21 [extracellular] + pmet_HMR_8564 [cytosol] => 4-(2-aminophenyl)-2,4-dioxobutanoate [cytosol] + glutamate [cytosol] | several | - | - | -
HMR_4222No2: (No2) | 2.24739e-07 prot_Q6YP21 [extracellular] + pmet_HMR_4222 [cytosol] => AKG [cytosol] + kynurenine [cytosol] | several | - | - | -
HMR_4244No2: (No2) | 2.24739e-07 prot_Q6YP21 [extracellular] + pmet_HMR_4244 [cytosol] => 4-(2-amino-3-hydroxyphenyl)-2,4-dioxobutanoate [cytosol] + glutamate [cytosol] | several | - | - | -
HMR_4246No2: (No2) | 2.24739e-07 prot_Q6YP21 [extracellular] + pmet_HMR_4246 [cytosol] => glutamate [cytosol] + H2O [cytosol] + xanthurenate [cytosol] | several | - | - | -
HMR_4222_REVNo2: (reversible) (No2) | 6.31313e-07 prot_Q6YP21 [extracellular] + pmet_HMR_4222_REV [cytosol] => 4-hydroxy-2-quinolinecarboxylic acid [cytosol] + glutamate [cytosol] + H2O [cytosol] | several | - | - | -
HMR_4246_REVNo2: (reversible) (No2) | 2.24739e-07 prot_Q6YP21 [extracellular] + pmet_HMR_4246_REV [cytosol] => 3-hydroxy-L-kynurenine [cytosol] + AKG [cytosol] | several | - | - | -
draw_prot_Q6ZMB0 | 42.7479 prot_pool [peroxisome] => prot_Q6ZMB0 [extracellular] | several | - | B3GNT6 [unknown_603] | -
draw_prot_Q6ZMG9 | 44.8894 prot_pool [peroxisome] => prot_Q6ZMG9 [extracellular] | several | - | CERS6 | -
HMR_0750No4: (No4) | pmet_HMR_0750 [cytosol] + 0.00469219 prot_Q6ZMG9 [extracellular] => CoA [cytosol] + dihydroceramide pool [cytosol] | several | - | - | -
HMR_0758No4: (No4) | 0.00469219 prot_Q6ZMG9 [extracellular] + pmet_HMR_0758 [cytosol] => acyl-CoA-LD-SM pool [cytosol] + sphingosine [cytosol] | several | - | - | -
draw_prot_Q6ZMQ8 | 144.569 prot_pool [peroxisome] => prot_Q6ZMQ8 [extracellular] | several | - | AATK | -
HMR_9577No245: (No245) | pmet_HMR_9577 [cytosol] + 1.73611 prot_Q6ZMQ8 [extracellular] => ADP [cytosol] + phosphoprotein [cytosol] | several | - | - | -
draw_prot_Q6ZN16 | 147.436 prot_pool [peroxisome] => prot_Q6ZN16 [extracellular] | several | - | MAP3K15 | -
HMR_9577No244: (No244) | pmet_HMR_9577 [cytosol] + 0.00106838 prot_Q6ZN16 [extracellular] => ADP [cytosol] + phosphoprotein [cytosol] | several | - | - | -
draw_prot_Q6ZQW0 | 47.0748 prot_pool [peroxisome] => prot_Q6ZQW0 [extracellular] | several | - | IDO2 | -
HMR_4214No3: (No3) | pmet_HMR_4214 [cytosol] + 2.12044e-05 prot_Q6ZQW0 [extracellular] => L-formylkynurenine [cytosol] | several | - | - | -
HMR_6716No2: (No2) | 2.12044e-05 prot_Q6ZQW0 [extracellular] + pmet_HMR_6716 [cytosol] => 5-hydroxy-N-formylkynurenine [cytosol] | several | - | - | -
draw_prot_Q6ZS17 | 132.307 prot_pool [peroxisome] => prot_Q6ZS17 [extracellular] | several | - | RIPOR1 | -
HMR_7161No3: (No3) | pmet_HMR_7161 [cytosol] + 9.27644e-07 prot_Q6ZS17 [extracellular] => PPi [cytosol] + RNA [cytosol] | several | - | - | -
draw_prot_Q6ZS86 | 59.1555 prot_pool [peroxisome] => prot_Q6ZS86 [extracellular] | several | - | GK5 | -
HMR_0448No1: (No1) | pmet_HMR_0448 [mitochondria] + 1.66334e-07 prot_Q6ZS86 [extracellular] => ADP [mitochondria] + sn-glycerol-3-phosphate [mitochondria] | several | - | - | -
HMR_0450No1: (No1) | 1.66334e-07 prot_Q6ZS86 [extracellular] + pmet_HMR_0450 [cytosol] => ADP [cytosol] + sn-glycerol-3-phosphate [cytosol] | several | - | - | -
draw_prot_Q6ZVD8 | 146.75 prot_pool [peroxisome] => prot_Q6ZVD8 [extracellular] | several | - | PHLPP2 | -
HMR_9578No2: (No2) | pmet_HMR_9578 [cytosol] + 1.63399e-06 prot_Q6ZVD8 [extracellular] => [protein] [cytosol] + Pi [cytosol] | several | - | - | -
draw_prot_Q709F0 | 87.2826 prot_pool [peroxisome] => prot_Q709F0 [extracellular] | several | - | ACAD11 | -
HMR_3212No7: (No7) | pmet_HMR_3212 [mitochondria] + 2.86369e-08 prot_Q709F0 [extracellular] => acrylyl-CoA [mitochondria] + FADH2 [mitochondria] | several | - | - | -
HMR_3163No7: (No7) | 2.86369e-08 prot_Q709F0 [extracellular] + pmet_HMR_3163 [mitochondria] => crotonyl-CoA [mitochondria] + FADH2 [mitochondria] | several | - | - | -
HMR_3212_REVNo7: (reversible) (No7) | 2.86369e-08 prot_Q709F0 [extracellular] + pmet_HMR_3212_REV [mitochondria] => FAD [mitochondria] + propanoyl-CoA [mitochondria] | several | - | - | -
draw_prot_Q75T13 | 105.382 prot_pool [peroxisome] => prot_Q75T13 [extracellular] | several | - | PGAP1 | -
draw_prot_Q76I76 | 158.215 prot_pool [peroxisome] => prot_Q76I76 [extracellular] | several | - | SSH2 | -
HMR_7618No32: (No32) | pmet_HMR_7618 [cytosol] + 1.07666e-06 prot_Q76I76 [extracellular] => L-tyrosine [cytosol] + Pi [cytosol] | several | - | - | -
HMR_9578No35: (No35) | 1.07666e-06 prot_Q76I76 [extracellular] + pmet_HMR_9578 [cytosol] => [protein] [cytosol] + Pi [cytosol] | several | - | - | -
draw_prot_Q76KP1 | 116.513 prot_pool [peroxisome] => prot_Q76KP1 [extracellular] | several | - | B4GALNT4 | -
HMR_0765No26: (No26) | pmet_HMR_0765 [endoplasmic reticulum] + 5.46162e-08 prot_Q76KP1 [extracellular] => LacCer pool [endoplasmic reticulum] + UDP [endoplasmic reticulum] | several | - | - | -
HMR_0924No26: (No26) | 5.46162e-08 prot_Q76KP1 [extracellular] + pmet_HMR_0924 [cytosol] => digalactosylceramide [cytosol] + UDP [cytosol] | several | - | - | -
HMR_0925No26: (No26) | 5.46162e-08 prot_Q76KP1 [extracellular] + pmet_HMR_0925 [Golgi apparatus] => digalactosylceramide [Golgi apparatus] + UDP [Golgi apparatus] | several | - | - | -
HMR_0926No26: (No26) | 5.46162e-08 prot_Q76KP1 [extracellular] + pmet_HMR_0926 [cytosol] => LacCer pool [cytosol] + UDP [cytosol] | several | - | - | -
draw_prot_Q7KZI7 | 87.9101 prot_pool [peroxisome] => prot_Q7KZI7 [extracellular] | several | - | MARK2 | -
HMR_9577No32: (No32) | pmet_HMR_9577 [cytosol] + 1.73611 prot_Q7KZI7 [extracellular] => ADP [cytosol] + phosphoprotein [cytosol] | several | - | - | -
draw_prot_Q7KZN9 | 46.0299 prot_pool [peroxisome] => prot_Q7KZN9 [extracellular] | several | - | COX15 | -
HMR_6914No1: (No1) | pmet_HMR_6914 [mitochondria] + 9.25926e-05 prot_Q7KZN9 [extracellular] => 4 ferricytochrome C [mitochondria] + 4 H+ [cytosol] + 2 H2O [mitochondria] | several | - | - | -
draw_prot_Q7L014 | 117.361 prot_pool [peroxisome] => prot_Q7L014 [extracellular] | several | - | DDX46 | -
HMR_6916No88: (No88) | pmet_HMR_6916 [mitochondria] + 1.25125e-05 prot_Q7L014 [extracellular] => ATP [mitochondria] + 4 H+ [mitochondria] + H2O [mitochondria] | several | - | - | -
draw_prot_Q7L1S5 | 52.0543 prot_pool [peroxisome] => prot_Q7L1S5 [extracellular] | several | - | CHST9 [unknown_604] | -
HMR_6829No6: (No6) | pmet_HMR_6829 [cytosol] + 0.000534188 prot_Q7L1S5 [extracellular] => 3,3-diiodo-L-thyronine-4-O-sulfate [cytosol] + PAP [cytosol] | several | - | - | -
draw_prot_Q7L266 | 32.0542 prot_pool [peroxisome] => prot_Q7L266 [extracellular] | several | - | ASRGL1 [unknown_605] | -
HMR_3862No1: (No1) | asparagine [mitochondria] + H2O [mitochondria] + 8.70777e-05 prot_Q7L266 [extracellular] => aspartate [mitochondria] + NH3 [mitochondria] | several | - | - | -
HMR_4172No1: (No1) | asparagine [cytosol] + H2O [cytosol] + 8.70777e-05 prot_Q7L266 [extracellular] => aspartate [cytosol] + NH3 [cytosol] | several | - | - | -
draw_prot_Q7L2E3 | 133.937 prot_pool [peroxisome] => prot_Q7L2E3 [extracellular] | several | - | DHX30 [unknown_606] | -
HMR_6916No69: (No69) | pmet_HMR_6916 [mitochondria] + 1.25125e-05 prot_Q7L2E3 [extracellular] => ATP [mitochondria] + 4 H+ [mitochondria] + H2O [mitochondria] | several | - | - | -
draw_prot_Q7L3T8 | 53.2623 prot_pool [peroxisome] => prot_Q7L3T8 [extracellular] | several | - | PARS2 | -
HMR_5146No2: (No2) | pmet_HMR_5146 [cytosol] + 3.42936e-06 prot_Q7L3T8 [extracellular] => AMP [cytosol] + L-prolyl-tRNA(pro) [cytosol] + PPi [cytosol] | several | - | - | -
draw_prot_Q7L5A8 | 42.7909 prot_pool [peroxisome] => prot_Q7L5A8 [extracellular] | several | - | FA2H | -
draw_prot_Q7L5N7 | 60.2073 prot_pool [peroxisome] => prot_Q7L5N7 [extracellular] | several | - | LPCAT2 | -
HMR_1088No3: (No3) | pmet_HMR_1088 [cytosol] + 0.000383894 prot_Q7L5N7 [extracellular] => acetyl-CoA [cytosol] + leukotriene E4 [cytosol] | several | - | - | -
HMR_1091No3: (No3) | 0.000383894 prot_Q7L5N7 [extracellular] + pmet_HMR_1091 [nucleus] => acetyl-CoA [nucleus] + leukotriene E4 [nucleus] | several | - | - | -